# De Novo Triacylglycerol Biosynthesis TG(18:0/20:0/20:3(8Z,11Z,14Z)) (SMP0074699, PW075715)

Organism: Bos taurus
Category: Metabolite Pathway / Metabolic
Propagated by homology from SMP0032958

## Description
A triglyceride (TG, triacylglycerol, TAG, or triacylglyceride) is an ester derived from glycerol and three fatty acids. Triglycerides are the main constituents of body fat in humans and other animals, as well as vegetable fat. They are also present in the blood to enable the bidirectional transference of adipose fat and blood glucose from the liver, and are a major component of human skin oils (Wikipedia). De novo biosynthesis of triglycerides is also known as the phosphatidic acid pathway, and it is mainly associated with the liver and adipose tissue. All membrane-localized enzymes are coloured dark green in the image. First, dihydroxyacetone phosphate (or glycerone phosphate) from glycolysis is used by the cytosolic enzyme glycerol-3-phosphate dehydrogenase [NAD(+)] to synthesize sn-glycerol 3-phosphate. Second, the mitochondrial outer membrane enzyme glycerol-3-phosphate acyltransferase esterifies an acyl-group to the sn-1 position of sn-glycerol 3-phosphate to form 1-acyl-sn-glycerol 3-phosphate (lysophosphatidic acid or LPA). The next three steps are localized to the endoplasmic reticulum membrane. The enzyme 1-acyl-sn-glycerol-3-phosphate acyltransferase converts LPA into phosphatidic acid (1,2-diacyl-sn-glycerol 3-phosphate) by esterifying an acyl-group to the sn-2 position of the glycerol backbone. Next, magnesium-dependent phosphatidate phosphatase catalyzes the conversion of phosphatidic acid into diacylglycerol. Last, the enzyme diacylglycerol O-acyltransferase synthesizes triacylglycerol from diacylglycerol and a fatty acyl-CoA.

## Reactions
1. NADH + Dihydroxyacetone phosphate + Hydrogen Ion => NAD + Glycerol 3-phosphate; enzyme: Glycerol-3-phosphate dehydrogenase [NAD(+)], cytoplasmic (GPD1)
2. Stearoyl-CoA + Glycerol 3-phosphate => Coenzyme A + LPA(18:0/0:0); enzyme: Dihydroxyacetone phosphate acyltransferase (GNPAT)
3. Transport: LPA(18:0/0:0) [Mitochondrial Outer Membrane] => LPA(18:0/0:0) [Endoplasmic Reticulum Membrane]
4. Eicosanoyl-CoA + LPA(18:0/0:0) => Coenzyme A + PA(18:0/20:0); enzyme: 1-acyl-sn-glycerol-3-phosphate acyltransferase alpha (AGPAT1)
5. PA(18:0/20:0) + Water => DG(18:0/20:0/0:0) + Phosphate; enzyme: Lipin 1 (LPIN1)
6. Dihomo-gamma-Linolenoyl-CoA + DG(18:0/20:0/0:0) => Coenzyme A + TG(18:0/20:0/20:3(8Z,11Z,14Z)); enzyme: Diacylglycerol O-acyltransferase 1 (DGAT1)

## Linked pathways
Glycolysis via Dihydroxyacetone phosphate

## Proteins
Glycerol-3-phosphate dehydrogenase [NAD(+)], cytoplasmic (GPD1, Q5EA88); Dihydroxyacetone phosphate acyltransferase (GNPAT, A4IF87); Lipin 1 (LPIN1, E1BPE8); Diacylglycerol O-acyltransferase 1 (DGAT1, Q8MK44); 1-acyl-sn-glycerol-3-phosphate acyltransferase alpha (AGPAT1, Q95JH2)

## Metabolites
Coenzyme A; DG(18:0/20:0/0:0); Dihomo-gamma-Linolenoyl-CoA; Dihydroxyacetone phosphate; Eicosanoyl-CoA; Glycerol 3-phosphate; Hydrogen Ion; LPA(18:0/0:0); NAD; NADH; PA(18:0/20:0); Phosphate; Stearoyl-CoA; TG(18:0/20:0/20:3(8Z,11Z,14Z)); Water

## References
PMID 8944226, PMID 16305752, PMID 11860120, PMID 19393038, PMID 11827942, PMID 12077321